One subsystem of M2_S150.asm1 (Gibbons-Lab/2023_cdiff_venturelli), a genome-scale metabolic model of an organism or community that the file does not name: 72 reactions and 73 genes.
The model file names no subsystems; reactions are grouped by the subsystem or pathway that their identifiers have in BiGG, VMH, KEGG or MetaCyc, so a group may be only a fragment of its pathway.

- Arbutin 6-phosphate + H2O => D-Glucose 6-phosphate + Hydroquinone in the cytosol. Arbutin 6-phosphate glucohydrolase (EC 3.2.1.86), encoded by M2_S150_k141_16_247 or M2_S150_k141_34_116 or (M2_S150_k141_16_101 and M2_S150_k141_16_247). MetaNetX MNXR95165.
- D-Glucose 1-phosphate <=> D-Glucose 6-phosphate in the cytosol. Phosphoglucomutase (EC 5.4.2.2, 5.4.2.5, 5.4.2.8), encoded by M2_S150_k141_16_76. KEGG R08639; MetaNetX MNXR102548.
- Acetoacetate + Acetyl-CoA => Acetoacetyl-CoA + Acetate in the cytosol. Acetyl-CoA:acetoacetyl-CoA transferase (EC 2.8.3.8, 2.8.3.9), encoded by M2_S150_k141_114_43 and M2_S150_k141_114_44. Rhea 27806, 27807; KEGG R01359; MetaNetX MNXR95193.
- N-acetylmuramate 6-phosphate + H2O => N-Acetyl-D-glucosamine 6-phosphate + D-Lactate in the cytosol. N-acetylmuramate 6-phosphate hydrolase (EC 4.2.1.126), encoded by M2_S150_k141_16_194. Rhea 26410, 26411; KEGG R08555; MetaNetX MNXR95273.
- N-Acetyl-D-glucosamine 6-phosphate + H2O => Acetate + D-Glucosamine 6-phosphate in the cytosol. N-acetylglucosamine-6-phosphate deacetylase (EC 3.5.1.25), encoded by M2_S150_k141_129_38 or M2_S150_k141_130_25. Rhea 22936, 22937; KEGG R02059; MetaNetX MNXR95528.
- D-Glucosamine 6-phosphate + H2O => D-Fructose 6-phosphate + Ammonium in the cytosol. Glucosamine-6-phosphate deaminase (EC 3.5.99.6), encoded by M2_S150_k141_130_24. KEGG R00765; MetaNetX MNXR99905.
- D-Fructose 6-phosphate + H2O => D-Fructose + Phosphate in the cytosol. D-fructose 6-phosphate phosphatase, encoded by M2_S150_k141_114_365 or M2_S150_k141_83_23. MetaNetX MNXR99077.
- ATP + D-Fructose => ADP + D-Fructose 6-phosphate + H+ in the cytosol. Hexokinase (D-fructose:ATP) (EC 2.7.1.1, 2.7.1.4), encoded by M2_S150_k141_92_94. KEGG R00867; MetaNetX MNXR100614.
- D-Mannitol 1-phosphate + NAD+ <=> D-Fructose 6-phosphate + H+ + NADH in the cytosol. Mannitol-1-phosphate 5-dehydrogenase (EC 1.1.1.17), encoded by M2_S150_k141_114_393. Rhea 19661, 19662; KEGG R02703; MetaNetX MNXR101311.
- D-Mannose 6-phosphate <=> D-Fructose 6-phosphate in the cytosol. Mannose-6-phosphate isomerase (EC 5.3.1.8), encoded by M2_S150_k141_114_228. KEGG R01819; MetaNetX MNXR101382.
- NAD+ + D-Sorbitol 6-phosphate <=> D-Fructose 6-phosphate + H+ + NADH in the cytosol. Sorbitol-6-phosphate dehydrogenase (EC 1.1.1.140), no gene assigned. Rhea 19837, 19838; KEGG R05607; MetaNetX MNXR104285.
- D-Glucose <=> D-Fructose in the cytosol. Xylose isomerase (EC 5.3.1.5), encoded by M2_S150_k141_109_2 or M2_S150_k141_16_211. Rhea 28546, 28547; KEGG R00307; MetaNetX MNXR105254.
- N-Acetyl-D-mannosamine 6-phosphate <=> N-Acetyl-D-glucosamine 6-phosphate in the cytosol. N-acetylmannosamine 6-phosphate epimerase (EC 5.1.3.9), encoded by M2_S150_k141_114_484. Rhea 25257, 25258; KEGG R02087; MetaNetX MNXR95804.
- N-Acetylneuraminate => N-Acetyl-D-mannosamine + Pyruvate in the cytosol. N-Acetylneuraminate lyase (EC 4.1.3.3), encoded by M2_S150_k141_114_485. Rhea 23296, 23297; KEGG R01811; MetaNetX MNXR95296.
- N-Acetyl-D-mannosamine + ATP => N-Acetyl-D-mannosamine 6-phosphate + ADP + H+ in the cytosol. N-acetyl-D-mannosamine kinase (EC 2.7.1.60), encoded by M2_S150_k141_114_533. Rhea 25253, 25254; KEGG R02705; MetaNetX MNXR95805.
- Adenosine + H2O => Adenine + D-Ribose in the cytosol. Adenosine hydrolase (EC 3.2.2.1, 3.2.2.7, 3.2.2.8), encoded by M2_S150_k141_121_45. Rhea 18669, 18670; KEGG R01245; MetaNetX MNXR95459.
- ATP + D-Ribose => ADP + H+ + Alpha-D-Ribose 5-phosphate in the cytosol. Ribokinase (EC 2.7.1.15), encoded by M2_S150_k141_75_17. MetaNetX MNXR103431.
- Alpha-D-Ribose 1-phosphate <=> Alpha-D-Ribose 5-phosphate in the cytosol. Phosphopentomutase (EC 5.4.2.2, 5.4.2.7), encoded by M2_S150_k141_71_166. MetaNetX MNXR103115.
- H2O + Alpha-D-Ribose 5-phosphate => Phosphate + D-Ribose in the cytosol. Ribose 5-phosphate phosphatase, encoded by M2_S150_k141_114_365 or M2_S150_k141_83_23. MetaNetX MNXR103410.
- D-Glyceraldehyde + H+ + NADH <=> Glycerol + NAD+ in the cytosol. Alcohol dehydrogenase (glycerol) (EC 1.1.1.21, 1.1.1.72), encoded by M2_S150_k141_109_167 or M2_S150_k141_16_123 or M2_S150_k141_16_155 or M2_S150_k141_16_61 or M2_S150_k141_75_42. Rhea 30027, 30028; KEGG R01036; MetaNetX MNXR95709.
- Butanal + H2O + NAD+ => Butyrate (n-C4:0) + 2 H+ + NADH in the cytosol. Aldehyde dehydrogenase (butanal, NAD), no gene assigned. MetaNetX MNXR95755.
- Acetyl-CoA + Butyrate (n-C4:0) => Acetate + Butanoyl-CoA in the cytosol. Acetyl-CoA:butyrate-CoA transferase (EC 2.8.3.8), encoded by M2_S150_k141_114_43 and M2_S150_k141_114_44. MetaNetX MNXR96217.
- D-Altronate => 2-Dehydro-3-deoxy-D-gluconate + H2O in the cytosol. Altronate hydrolase (EC 4.2.1.7), encoded by M2_S150_k141_16_151 or M2_S150_k141_16_91. Rhea 15957, 15958; KEGG R01540; MetaNetX MNXR138045.
- 2-Dehydro-3-deoxy-D-gluconate + ATP => 2-Dehydro-3-deoxy-D-gluconate 6-phosphate + ADP + H+ in the cytosol. 2-dehydro-3-deoxygluconokinase (EC 2.7.1.178, 2.7.1.45), encoded by M2_S150_k141_68_52. Rhea 14797, 14798; KEGG R01541; MetaNetX MNXR138209.
- L-ascorbate-6-phosphate + H2O => 3-keto-L-gulonate-6-phosphate + H+ in the cytosol. L-ascorbate 6-phosphate lactonase (EC 3.1.1.-), no gene assigned. Rhea 28803, 28804; KEGG R07677; MetaNetX MNXR138067.
- 3-keto-L-gulonate-6-phosphate + H+ => CO2 + L-Xylulose 5-phosphate in the cytosol. 3-keto-L-gulonate 6-phosphate decarboxylase (EC 4.1.1.85), no gene assigned. Rhea 14353, 14354; KEGG R07125; MetaNetX MNXR100935.
- L-Xylulose 5-phosphate => L-Ribulose 5-phosphate in the cytosol. L-xylulose 5-phosphate 3-epimerase (EC 5.-.-.-, 5.1.3.22), no gene assigned. Rhea 18497, 18498; KEGG R03244; MetaNetX MNXR105224.
- L-Ribulose 5-phosphate <=> D-Xylulose 5-phosphate in the cytosol. L-ribulose-phosphate 4-epimerase (EC 5.1.3.4), encoded by M2_S150_k141_114_449. Rhea 22368, 22369; KEGG R05850; MetaNetX MNXR103434.
- 6-Phospho-beta-D-glucosyl-(1,4)-D-glucose + H2O => D-Glucose 6-phosphate + D-Glucose in the cytosol. 6-phospho-beta-glucosidase, encoded by M2_S150_k141_16_247. MetaNetX MNXR96242.
- Cyclic diguanosine monophosphate + H2O => 5-Phosphoguanylyl(3->5)guanosine + H+ in the cytosol. 3,5-cyclic-nucleotide phosphodiesterase, encoded by M2_S150_k141_100_52 or M2_S150_k141_104_169 or M2_S150_k141_114_57 or M2_S150_k141_121_113 or M2_S150_k141_75_118. MetaNetX MNXR96524.
- Diacetylchitobiose-6-phosphate + H2O => N-Acetyl-D-glucosamine 6-phosphate + N-Acetyl-D-glucosamine in the cytosol. Diacetylchitobiose-6-phosphate hydrolase, encoded by M2_S150_k141_16_100. MetaNetX MNXR96671.
- 2,4-Dihydroxyhept-2-enedioate => Pyruvate + Succinic semialdehyde in the cytosol. 2,4-dihydroxyhept-2-ene-1,7-dioic acid aldolase (EC 4.1.2.52), no gene assigned. KEGG R01647; MetaNetX MNXR138233.
- ATP + Deoxyribose => 2-Deoxy-D-ribose 5-phosphate + ADP + H+ in the cytosol. Deoxyribokinase (EC 2.7.1.15), encoded by M2_S150_k141_75_17. KEGG R02750; MetaNetX MNXR97781.
- 2-Deoxy-D-ribose 5-phosphate => Acetaldehyde + Glyceraldehyde 3-phosphate in the cytosol. Deoxyribose-phosphate aldolase (EC 4.1.2.4), encoded by M2_S150_k141_121_299. Rhea 12821, 12822; KEGG R01066; MetaNetX MNXR97787.
- Acetaldehyde + H2O + NAD+ => Acetate + 2 H+ + NADH in the cytosol. Aldehyde dehydrogenase (acetaldehyde, NAD) (EC 1.2.1.3, 1.2.1.5), encoded by M2_S150_k141_114_520. Rhea 25294, 25295; KEGG R00710; MetaNetX MNXR95749.
- D-Tagatose 1,6-biphosphate <=> Dihydroxyacetone phosphate + Glyceraldehyde 3-phosphate in the cytosol. Tagatose-bisphosphate aldolase (EC 4.1.2.40), encoded by M2_S150_k141_129_33 or M2_S150_k141_16_227. Rhea 22948, 22949; KEGG R01069; MetaNetX MNXR104798.
- L-Fuculose 1-phosphate <=> Dihydroxyacetone phosphate + L-Lactaldehyde in the cytosol. L-fuculose 1-phosphate aldolase (EC 4.1.2.17), encoded by M2_S150_k141_105_14 or M2_S150_k141_114_450. Rhea 12933, 12934; KEGG R02262; MetaNetX MNXR99470.
- L-Rhamnulose 1-phosphate <=> Dihydroxyacetone phosphate + L-Lactaldehyde in the cytosol. Rhamnulose-1-phosphate aldolase (EC 4.1.2.19), encoded by M2_S150_k141_109_113. Rhea 19689, 19690; KEGG R02263; MetaNetX MNXR104043.
- H2O + L-Lactaldehyde + NAD+ => 2 H+ + L-Lactate + NADH in the cytosol. Lactaldehyde dehydrogenase (EC 1.2.1.22), encoded by M2_S150_k141_114_520. Rhea 14277, 14278; KEGG R01446; MetaNetX MNXR101018.
- H+ + L-Lactaldehyde + NADH <=> (S)-Propane-1,2-diol + NAD+ in the cytosol. Lacaldehyde reductase (S-propane-1,2-diol forming) (EC 1.1.1.77), encoded by M2_S150_k141_75_42. Rhea 15933, 15934; KEGG R02258; MetaNetX MNXR95714.
- D-Fructose 1-phosphate + H2O => D-Fructose + Phosphate in the cytosol. D-fructose 1-phosphate phosphatase, encoded by M2_S150_k141_114_365 or M2_S150_k141_83_23.
- ATP + D-Fructose 1-phosphate => ADP + D-Fructose 1,6-bisphosphate + H+ in the cytosol. Fructose-1-phosphate kinase (EC 2.7.1.56), encoded by M2_S150_k141_114_457. Rhea 14213, 14214; MetaNetX MNXR99652.
- Glycerol 3-phosphate + H2O => Glycerol + Phosphate in the cytosol. Glycerol-3-phosphatase (EC 3.1.3.2, 3.1.3.21), encoded by M2_S150_k141_83_23. KEGG R00841; MetaNetX MNXR99894.
- Gamma-glutamyl-gamma aminobutyric acid + H2O => 4-Aminobutanoate + L-Glutamate in the cytosol. Gamma-glutamyl-gamma-aminobutyric acid hydrolase (EC 3.5.1.94), encoded by M2_S150_k141_71_131. Rhea 19737, 19738; KEGG R07419; MetaNetX MNXR100114.
- ATP + L-Glutamate + Putrescine => ADP + Gamma-glutamyl-putrescine + H+ + Phosphate in the cytosol. Gamma glutamyl putrescine synthase (EC 6.3.1.11), no gene assigned. MetaNetX MNXR100132.
- Gamma-glutamyl-putrescine + H2O + O2 => Gamma-glutamyl-gamma-butyraldehyde + Hydrogen peroxide + Ammonium in the cytosol. Gamma glutamyl putrescine oxidase, no gene assigned. MetaNetX MNXR100131.
- Galactitol 1-phosphate + NAD+ <=> H+ + NADH + D-Tagatose 6-phosphate in the cytosol. Galactitol-1-phosphate dehydrogenase (EC 1.1.1.251), encoded by M2_S150_k141_114_400. KEGG R05571; MetaNetX MNXR100275.
- ATP + D-Tagatose 6-phosphate => ADP + H+ + D-Tagatose 1,6-biphosphate in the cytosol. Phosphofructokinase (EC 2.7.1.11, 2.7.1.144, 2.7.1.56), encoded by M2_S150_k141_129_36. Rhea 12420, 12421; KEGG R03236; MetaNetX MNXR102509.
- ATP + D-Gluconate => 6-Phospho-D-gluconate + ADP + H+ in the cytosol. Gluconokinase (EC 2.7.1.12), no gene assigned. Rhea 19433, 19434; KEGG R01737; MetaNetX MNXR100390.
- H2O + 2(alpha-D-Mannosyl-6-phosphate)-D-glycerate => (R)-Glycerate + D-Mannose 6-phosphate in the cytosol. 2-O-alpha-mannosyl-6-phosphate-D-glycerate hydrolase (EC 3.2.1.170), encoded by M2_S150_k141_114_150 or M2_S150_k141_16_237. KEGG R09645; MetaNetX MNXR101397.
- 2-Hydroxy-3-oxopropanoate + H+ + NADH <=> (R)-Glycerate + NAD+ in the cytosol. Tartronate semialdehyde reductase (EC 1.1.1.60), encoded by M2_S150_k141_16_30. Rhea 18845, 18846; KEGG R01745; MetaNetX MNXR100682.
- H2O + D-Mannose 6-phosphate => D-Mannose + Phosphate in the cytosol. Mannose 6-phosphate phosphatase, encoded by M2_S150_k141_114_365 or M2_S150_k141_83_23. Rhea 28554, 28555; MetaNetX MNXR101671.
- ATP + D-Mannose => ADP + H+ + D-Mannose 6-phosphate in the cytosol. Hexokinase (D-mannose:ATP) (EC 2.7.1.1, 2.7.1.7), encoded by M2_S150_k141_114_489. Rhea 11028, 11029; KEGG R01326; MetaNetX MNXR95795.
- D-Mannose 1-phosphate <=> D-Mannose 6-phosphate in the cytosol. Phosphomannomutase (EC 5.4.2.8), encoded by M2_S150_k141_83_7. Rhea 11140, 11141; KEGG R01818; MetaNetX MNXR101729.
- Maltohexaose + Phosphate <=> D-Glucose 1-phosphate + Maltopentaose in the cytosol. Maltodextrin phosphorylase (maltohexaose) (EC 2.4.1.1), no gene assigned. Rhea 29683, 29684; MetaNetX MNXR101633.
- Alpha-D-Galactose 1-phosphate + UDPglucose <=> D-Glucose 1-phosphate + UDPgalactose in the cytosol. UDPglucose--hexose-1-phosphate uridylyltransferase (EC 2.7.7.12), encoded by M2_S150_k141_104_27. Rhea 13989, 13990; KEGG R00955; MetaNetX MNXR143436.
- UDPglucose <=> UDPgalactose in the cytosol. UDPglucose 4-epimerase (EC 5.1.3.2), encoded by M2_S150_k141_114_6 or M2_S150_k141_83_18. Rhea 22168, 22169; KEGG R00291; MetaNetX MNXR143428.
- Maltopentaose => Maltotriosyltrehalose in the cytosol. Maltooligosyltrehalose synthase (maltopentaose), no gene assigned. MetaNetX MNXR101712.
- H2O + Maltotriosyltrehalose => Maltotriose + Trehalose in the cytosol. Maltooligosyltrehalose trehalohydrolase (maltotriosyltrehalose), no gene assigned. MetaNetX MNXR101707.
- H2O + Maltotriose => D-Glucose + Maltose in the cytosol. Maltodextrin glucosidase (maltotriose) (EC 3.2.1.20), encoded by M2_S150_k141_16_218. MetaNetX MNXR101619.
- Phosphate + Trehalose => D-Glucose 1-phosphate + D-Glucose in the cytosol. TREP, encoded by M2_S150_k141_34_99.
- 2-Oxobutanoate + CoA => Formate + Propanoyl-CoA in the cytosol. 2-Oxobutanoate formate lyase (EC 2.3.1.54), encoded by M2_S150_k141_100_50 or M2_S150_k141_100_51 or M2_S150_k141_29_105 or M2_S150_k141_29_106 or M2_S150_k141_71_60. Rhea 28054, 28055; KEGG R06987; MetaNetX MNXR102135.
- Phosphate + Propanoyl-CoA => CoA + Propanoyl phosphate in the cytosol. Phosphate acetyltransferase (EC 2.3.1.222, 2.3.1.8), encoded by M2_S150_k141_114_38. Rhea 28046, 28047; KEGG R00921; MetaNetX MNXR102416.
- 2-Phosphoglycolate + H2O => Glycolate + Phosphate in the cytosol. Phosphoglycolate phosphatase (EC 3.1.3.18), encoded by M2_S150_k141_68_16. Rhea 14369, 14370; KEGG R01334; MetaNetX MNXR102543.
- Glycolate + Menaquinone 8 => Glyoxylate + Menaquinol 8 in the cytosol. Glycolate oxidase, encoded by M2_S150_k141_71_115. MetaNetX MNXR100340.
- L-Rhamnose <=> L-Rhamnulose in the cytosol. L-rhamnose isomerase (EC 5.3.1.14), encoded by M2_S150_k141_109_114. Rhea 23160, 23161; KEGG R02437; MetaNetX MNXR104038.
- ATP + L-Rhamnulose => ADP + H+ + L-Rhamnulose 1-phosphate in the cytosol. Rhamnulokinase (EC 2.7.1.5), encoded by M2_S150_k141_109_115. Rhea 20117, 20118; KEGG R03014; MetaNetX MNXR104039.
- H2O + Sucrose => D-Fructose + D-Glucose in the cytosol. Sucrose hydrolyzing enzyme (EC 2.4.1.10, 2.4.1.4, 2.4.1.9, 3.2.1.10, 3.2.1.20, 3.2.1.26, 3.2.1.48), encoded by M2_S150_k141_92_93. KEGG R00801, R06087; MetaNetX MNXR104638.
- D-Altronate + NAD+ <=> H+ + NADH + D-Tagaturonate in the cytosol. Tagaturonate reductase (EC 1.1.1.58), no gene assigned. Rhea 17813, 17814; KEGG R02555; MetaNetX MNXR104710.
- H2O + Alpha,alpha'-Trehalose 6-phosphate => D-Glucose 6-phosphate + D-Glucose in the cytosol. Trehalose-6-phosphate hydrolase (EC 3.2.1.122, 3.2.1.93), encoded by M2_S150_k141_16_243. Rhea 23008, 23009; KEGG R00837, R06113; MetaNetX MNXR104925.
- D-Xylose <=> D-Xylulose in the cytosol. Xylose isomerase (EC 5.3.1.5), encoded by M2_S150_k141_114_10 or M2_S150_k141_16_211. Rhea 22816, 22817; KEGG R01432; MetaNetX MNXR105253.
- ATP + D-Xylulose => ADP + H+ + D-Xylulose 5-phosphate in the cytosol. Xylulokinase (EC 2.7.1.17), encoded by M2_S150_k141_16_212. Rhea 10964, 10965; KEGG R01639; MetaNetX MNXR105255.

Genes: M2_S150_k141_16_247, M2_S150_k141_34_116, M2_S150_k141_16_101, M2_S150_k141_114_43, M2_S150_k141_114_44, M2_S150_k141_16_194, M2_S150_k141_114_485, M2_S150_k141_121_45, M2_S150_k141_129_38, M2_S150_k141_130_25, M2_S150_k141_109_167, M2_S150_k141_16_123, M2_S150_k141_16_155, M2_S150_k141_16_61, M2_S150_k141_75_42, M2_S150_k141_114_520, M2_S150_k141_16_151, M2_S150_k141_16_91, M2_S150_k141_114_484, M2_S150_k141_114_533, M2_S150_k141_100_52, M2_S150_k141_104_169, M2_S150_k141_114_57, M2_S150_k141_121_113, M2_S150_k141_75_118, M2_S150_k141_16_100, M2_S150_k141_68_52, M2_S150_k141_75_17, M2_S150_k141_121_299, M2_S150_k141_114_365, M2_S150_k141_83_23, M2_S150_k141_105_14, M2_S150_k141_114_450, M2_S150_k141_114_457, M2_S150_k141_130_24, M2_S150_k141_71_131, M2_S150_k141_114_400, M2_S150_k141_71_115, M2_S150_k141_114_489, M2_S150_k141_92_94, M2_S150_k141_114_393, M2_S150_k141_114_228, M2_S150_k141_114_150, M2_S150_k141_16_237, M2_S150_k141_16_218, M2_S150_k141_100_50, M2_S150_k141_100_51, M2_S150_k141_29_105, M2_S150_k141_29_106, M2_S150_k141_71_60, M2_S150_k141_129_36, M2_S150_k141_68_16, M2_S150_k141_16_76, M2_S150_k141_83_7, M2_S150_k141_71_166, M2_S150_k141_114_38, M2_S150_k141_114_449, M2_S150_k141_109_114, M2_S150_k141_109_115, M2_S150_k141_109_113, M2_S150_k141_92_93, M2_S150_k141_129_33, M2_S150_k141_16_227, M2_S150_k141_16_243, M2_S150_k141_34_99, M2_S150_k141_16_30, M2_S150_k141_114_6, M2_S150_k141_83_18, M2_S150_k141_104_27, M2_S150_k141_114_10, M2_S150_k141_16_211, M2_S150_k141_109_2, M2_S150_k141_16_212

Subsystem: Alternate Carbon Metabolism